Escherichia coli str. K-12 substr. MG1655 (macsbio/efmviz): Alternate Carbon Metabolism
Organism: Escherichia coli
3 reactions and 5 genes.

1. 2,3-diaminopropionate amonnia lyase, EC 4.3.1.15
   2,3-diaminopropionate + H2O -> 2 Ammonium + Pyruvate  (cytosol)
   Genes: ygeX
   Rhea 22084,  22085; KEGG R00195; MetaNetX MNXR97138

2. Phosphopentomutase, EC 5.4.2.-, 5.4.2.2, 5.4.2.7
   Alpha-D-Ribose 1-phosphate -> Alpha-D-Ribose 5-phosphate  (cytosol)
   Genes: deoB or yhfW
   MetaNetX MNXR103115

3. Phosphoglucomutase, EC 5.4.2.2, 5.4.2.5, 5.4.2.8
   D-Glucose 6-phosphate -> D-Glucose 1-phosphate  (cytosol)
   Genes: pgm or yqaB
   KEGG R08639; MetaNetX MNXR102548

Genes: ygeX, deoB, yhfW, pgm, yqaB